585530.3 (emmamglass/ProbioticsAndWomensHealth): Fatty acid biosynthesis
Organism: Brevibacterium mcbrellneri ATCC 49030
43 reactions and 30 genes.
The model file names no subsystems; reactions are grouped by the subsystem or pathway that their identifiers have in BiGG, VMH, KEGG or MetaCyc, so a group may be only a fragment of its pathway.
The model names genes by KEGG entries, such as kit:CFP65_4201. These are probably homologs, not this organism's own genes.

- R-3-hydroxypalmitoyl-acyl-carrierprotein- + NADP + 2 H+ <-> 3-oxohexadecanoyl-acp + NADPH in the cytosol. (3R)-3-Hydroxypalmitoyl-[acyl-carrier-protein]:NADP+ oxidoreductase (EC 1.1.1.100, 2.3.1.85, 2.3.1.86), encoded by kit:CFP65_4201 or blut:EW640_03330 or sma:SAVERM_2370 or bri:FDF13_13250 or halq:Hrr1229_002680 or thq:T2812B_05530 or bly:A2T55_09535 or blut:EW640_01625 or blut:EW640_09535 or celz:E5225_00500.
- Myristoyl-ACP + Malonyl-acyl-carrierprotein- <-> CO2 + 3-oxohexadecanoyl-acp + ACP in the cytosol. 3-oxoacyl-[acyl-carrier-protein] synthase (EC 2.3.1.179, 2.3.1.180, 2.3.1.41), encoded by blut:EW640_04105.
- H+ + Malonyl-CoA + ACP <-> Malonyl-acyl-carrierprotein- + CoA in the cytosol. FabD (EC 2.3.1.39, 2.3.1.85, 2.3.1.86), encoded by bri:FDF13_10510.
- Butyryl-ACP + Malonyl-acyl-carrierprotein- <-> CO2 + 3-Oxohexanoyl-[acp] + ACP in the cytosol. 3-oxo-hexanoyl-[acyl-carrier protein] synthase (EC 2.3.1.179, 2.3.1.180, 2.3.1.41), encoded by blut:EW640_04105.
- D-3-Hydroxyhexanoyl-[acp] + NADP <-> 3-Oxohexanoyl-[acp] + NADPH in the cytosol. 3-Hydroxyhexanoyl-[Acyl-Carrier Protein] Reductase (EC 1.1.1.100, 2.3.1.85, 2.3.1.86), encoded by kit:CFP65_4201 or blut:EW640_03330 or sma:SAVERM_2370 or bri:FDF13_13250 or halq:Hrr1229_002680 or thq:T2812B_05530 or bly:A2T55_09535 or blut:EW640_01625 or blut:EW640_09535 or celz:E5225_00500.
- Octanoyl-ACP + H2O <-> octanoate + H+ + ACP in the cytosol. Fatty-Acyl-Acp Hydrolase (N-C8:0) (EC 3.1.2.-, 3.1.2.14), encoded by mbd:MEBOL_001008.
- Decanoyl-ACP + H2O <-> Decanoate + H+ + ACP in the cytosol. Fatty-Acyl-Acp Hydrolase (N-C10:0) (EC 3.1.2.-, 3.1.2.14), encoded by mbd:MEBOL_001008.
- Dodecanoyl-ACP + H2O <-> ddca + H+ + ACP in the cytosol. 3.1.2.21-RXN (EC 3.1.2.14), encoded by mbd:MEBOL_001008.
- Octanoyl-ACP + Malonyl-acyl-carrierprotein- <-> CO2 + 3-oxodecanoyl-acp + ACP in the cytosol. 3-oxo-decanoyl-[acyl-carrier protein] synthase (EC 2.3.1.179, 2.3.1.180, 2.3.1.41), encoded by blut:EW640_04105.
- (R)-3-Hydroxydecanoyl-[acyl-carrier protein] + NADP <-> 3-oxodecanoyl-acp + NADPH + H+ in the cytosol. (3R)-3-Hydroxydecanoyl-[acyl-carrier-protein]:NADP+ oxidoreductase (EC 1.1.1.100, 2.3.1.85, 2.3.1.86), encoded by kit:CFP65_4201 or blut:EW640_03330 or sma:SAVERM_2370 or bri:FDF13_13250 or halq:Hrr1229_002680 or thq:T2812B_05530 or bly:A2T55_09535 or blut:EW640_01625 or blut:EW640_09535 or celz:E5225_00500.
- Dodecanoyl-ACP + Malonyl-acyl-carrierprotein- <-> CO2 + 3-oxotetradecanoyl-acp + ACP in the cytosol. Beta-Ketoacyl-Acp Synthetase (EC 2.3.1.179, 2.3.1.180, 2.3.1.41), encoded by blut:EW640_04105.
- HMA + NADP <-> 3-oxotetradecanoyl-acp + NADPH in the cytosol. 3-Oxo-Meristoyl-[Acyl-Carrier Protein] Reductase (EC 1.1.1.100, 2.3.1.85, 2.3.1.86), encoded by kit:CFP65_4201 or blut:EW640_03330 or sma:SAVERM_2370 or bri:FDF13_13250 or halq:Hrr1229_002680 or thq:T2812B_05530 or bly:A2T55_09535 or blut:EW640_01625 or blut:EW640_09535 or celz:E5225_00500.
- H+ + Hexanoyl-ACP + Malonyl-acyl-carrierprotein- <-> CO2 + 3-oxooctanoyl-acp + ACP in the cytosol. 3-oxo-octanoyl-[acyl-carrier protein] synthase (EC 2.3.1.179, 2.3.1.180, 2.3.1.41), encoded by blut:EW640_04105.
- (R)-3-Hydroxyoctanoyl-[acyl-carrier protein] + NADP <-> 3-oxooctanoyl-acp + NADPH + H+ in the cytosol. (3R)-3-Hydroxyoctanoyl-[acyl-carrier-protein]:NADP+ oxidoreductase (EC 1.1.1.100, 2.3.1.85, 2.3.1.86), encoded by kit:CFP65_4201 or blut:EW640_03330 or sma:SAVERM_2370 or bri:FDF13_13250 or halq:Hrr1229_002680 or thq:T2812B_05530 or bly:A2T55_09535 or blut:EW640_01625 or blut:EW640_09535 or celz:E5225_00500.
- Acetyl-ACP + Malonyl-acyl-carrierprotein- <-> CO2 + Acetoacetyl-ACP + ACP in the cytosol. Acetoacetyl-[Acyl-Carrier Protein] Synthase (EC 2.3.1.179, 2.3.1.180, 2.3.1.41), encoded by blut:EW640_04105.
- (R)-3-Hydroxybutanoyl-[acyl-carrier protein] + NADP <-> Acetoacetyl-ACP + NADPH in the cytosol. (3R)-3-Hydroxybutanoyl-[acyl-carrier protein]:NADP+ oxidoreductase (EC 1.1.1.100, 2.3.1.85, 2.3.1.86), encoded by kit:CFP65_4201 or blut:EW640_03330 or sma:SAVERM_2370 or bri:FDF13_13250 or halq:Hrr1229_002680 or thq:T2812B_05530 or bly:A2T55_09535 or blut:EW640_01625 or blut:EW640_09535 or celz:E5225_00500.
- Decanoyl-ACP + Malonyl-acyl-carrierprotein- <-> CO2 + 3-oxododecanoyl-acp + ACP in the cytosol. 3-oxo-dodecanoyl-[acyl-carrier protein] synthase (EC 2.3.1.179, 2.3.1.180, 2.3.1.41), encoded by blut:EW640_04105.
- D-3-Hydroxydodecanoyl-[acp] + NADP <-> 3-oxododecanoyl-acp + NADPH in the cytosol. 3-Oxo-Dodecanoyl-[Acyl-Carrier Protein] Reductase (EC 1.1.1.100, 2.3.1.85, 2.3.1.86), encoded by kit:CFP65_4201 or blut:EW640_03330 or sma:SAVERM_2370 or bri:FDF13_13250 or halq:Hrr1229_002680 or thq:T2812B_05530 or bly:A2T55_09535 or blut:EW640_01625 or blut:EW640_09535 or celz:E5225_00500.
- H+ + hexadecanoyl-acp + Malonyl-acyl-carrierprotein- <-> 3-Oxostearoyl-[acp] + CO2 + ACP in the cytosol. 3-Oxoacyl-[Acyl-Carrier-Protein] Synthase Homolog (EC 2.3.1.-, 2.3.1.179, 2.3.1.41), encoded by blut:EW640_04105.
- H2O + hexadecanoyl-acp <-> Palmitate + ACP in the cytosol. Oleoyl-[acyl-carrier-protein] hydrolase (EC 2.3.1.85, 3.1.2.14), no gene assigned.
- ATP + CoA + Palmitate -> PPi + AMP + Palmitoyl-CoA + H+ in the cytosol. Acyl-Coenzyme A Ligase (EC 6.2.1.3), encoded by rin:ACS15_0175 or bri:FDF13_12185 or bri:FDF13_12905 or celh:GXP71_04010 or vpn:A21D_02482 or pmad:BAY61_01970 or bri:FDF13_12945 or bli:BL01325 or pft:JBW_00743 or lfb:C1X05_10360 or tjr:TherJR_2695 or bri:FDF13_12900.
- ATP + Acetyl-CoA + H2CO3 -> Malonyl-CoA + ADP + Phosphate + H+ in the cytosol. ACCOACr (EC 6.4.1.2), encoded by lfr:LC40_0226 or bly:A2T55_07265 or blut:EW640_13550.
- (R)-3-Hydroxyoctanoyl-[acyl-carrier protein] <-> (2E)-Octenoyl-[acp] + H2O in the cytosol. Fatty-Acid Synthase (EC 2.3.1.85, 2.3.1.86, 4.2.1.58), encoded by deo:CAY53_11710.
- NADPH + H+ + (2E)-Octenoyl-[acp] <-> NADP + Octanoyl-ACP in the cytosol. Enoyl-[Acyl-Carrier-Protein] Reductase (Nadph) (N-C8:0) (EC 1.3.1.10, 1.3.1.39, 2.3.1.85), encoded by aab:A4R43_12615.
- NAD + Octanoyl-ACP <-> NADH + H+ + (2E)-Octenoyl-[acp] in the cytosol. Trans Oct-2-Enoyl-[Acp] Reductase (EC 1.3.1.9, 2.3.1.86), encoded by aab:A4R43_12615.
- D-3-Hydroxyhexanoyl-[acp] <-> (2E)-Hexenoyl-[acp] + H2O in the cytosol. Fatty-Acid Synthase (EC 2.3.1.85, 2.3.1.86, 4.2.1.58), encoded by deo:CAY53_11710.
- NADPH + H+ + (2E)-Hexenoyl-[acp] <-> Hexanoyl-ACP + NADP in the cytosol. Enoyl-[Acyl-Carrier-Protein] Reductase (Nadph) (N-C6:0) (EC 1.3.1.10, 1.3.1.39, 2.3.1.85), encoded by aab:A4R43_12615.
- NAD + Hexanoyl-ACP <-> NADH + H+ + (2E)-Hexenoyl-[acp] in the cytosol. Trans Hex-2-Enoyl-[Acp]-Reductase (EC 1.3.1.9, 2.3.1.86), encoded by aab:A4R43_12615.
- (R)-3-Hydroxydecanoyl-[acyl-carrier protein] <-> (2E)-Decenoyl-[acp] + H2O + H+ in the cytosol. Fatty-Acid Synthase (EC 2.3.1.85, 2.3.1.86, 4.2.1.58), encoded by deo:CAY53_11710.
- NAD + Decanoyl-ACP <-> NADH + 2 H+ + (2E)-Decenoyl-[acp] in the cytosol. 2enoyl-acp reductase (c10:0) (EC 1.3.1.9, 2.3.1.86), encoded by aab:A4R43_12615.
- NADPH + 2 H+ + (2E)-Decenoyl-[acp] <-> NADP + Decanoyl-ACP in the cytosol. Enoyl-[Acyl-Carrier-Protein] Reductase (Nadph) (N-C10:0) (EC 1.3.1.10, 2.3.1.85), encoded by aab:A4R43_12615.
- (R)-3-Hydroxybutanoyl-[acyl-carrier protein] <-> But-2-enoyl-[acyl-carrier protein] + H2O in the cytosol. Crotonoyl-[Acyl-Carrier-Protein] Hydratase (EC 4.2.1.58), encoded by deo:CAY53_11710.
- Butyryl-ACP + NAD <-> NADH + 2 H+ + But-2-enoyl-[acyl-carrier protein] in the cytosol. 2enoyl-acp reductase (c4:0) (EC 1.3.1.9, 2.3.1.86), encoded by aab:A4R43_12615.
- NADPH + 2 H+ + But-2-enoyl-[acyl-carrier protein] <-> NADP + Butyryl-ACP in the cytosol. Enoyl-[Acyl-Carrier-Protein] Reductase (Nadph) (N-C4:0) (EC 1.3.1.10), encoded by aab:A4R43_12615.
- D-3-Hydroxydodecanoyl-[acp] <-> (2E)-Dodecenoyl-[acp] + H2O in the cytosol. Fatty-Acid Synthase (EC 2.3.1.85, 2.3.1.86, 4.2.1.58), encoded by deo:CAY53_11710.
- NAD + Dodecanoyl-ACP <-> NADH + 2 H+ + (2E)-Dodecenoyl-[acp] in the cytosol. Trans Dodec-2-Enoyl-[Acp] Reductase (EC 1.3.1.9, 2.3.1.86), encoded by aab:A4R43_12615.
- NADPH + 2 H+ + (2E)-Dodecenoyl-[acp] <-> NADP + Dodecanoyl-ACP in the cytosol. Enoyl-[Acyl-Carrier-Protein] Reductase (Nadph) (N-C12:0) (EC 1.3.1.10, 1.3.1.39, 2.3.1.85), encoded by aab:A4R43_12615.
- HMA <-> (2E)-Tetradecenoyl-[acp] + H2O in the cytosol. Fatty-Acid Synthase (EC 2.3.1.85, 2.3.1.86, 4.2.1.59), encoded by deo:CAY53_11710.
- Myristoyl-ACP + NAD <-> NADH + 2 H+ + (2E)-Tetradecenoyl-[acp] in the cytosol. C-acyltransferase(decarboxylating, oxoacyl- and enoyl-reducing) (EC 1.3.1.9, 2.3.1.86), encoded by aab:A4R43_12615.
- NADP + Myristoyl-ACP <-> NADPH + 2 H+ + (2E)-Tetradecenoyl-[acp] in the cytosol. C-acyltransferase(decarboxylating, oxoacyl- and enoyl-reducing and (EC 1.3.1.10, 2.3.1.85), encoded by aab:A4R43_12615.
- 2 H+ + R-3-hydroxypalmitoyl-acyl-carrierprotein- <-> (2E)-Hexadecenoyl-[acp] + H2O in the cytosol. Fatty-Acid Synthase (EC 2.3.1.85, 2.3.1.86, 4.2.1.61), encoded by deo:CAY53_11710.
- NADPH + H+ + (2E)-Hexadecenoyl-[acp] <-> hexadecanoyl-acp + NADP in the cytosol. Hexadecanoyl-[Acyl-Carrier Protein:Malonyl-Coa (EC 1.3.1.10, 2.3.1.85), encoded by aab:A4R43_12615.
- NAD + hexadecanoyl-acp <-> NADH + H+ + (2E)-Hexadecenoyl-[acp] in the cytosol. 2enoyl-acp reductase (c16:0) (EC 1.3.1.9, 2.3.1.86), encoded by aab:A4R43_12615.